Glycerophospholipid metabolism in Escherichia coli str. K-12 substr. MG1655 (part 1 of 2)
Subsystem of AGORA 1.03 Escherichia coli str. K-12 substr. MG1655, a genome-scale metabolic model of Escherichia coli str. K-12 substr. MG1655. It holds 231 reactions and 31 genes.

1. 14-methyl-hexa-decanoyl-ACP[acyl-carrier-protein] transferase (AIHPDCOATA)
   14-methyl-hexa-decanoyl-ACP + Coenzyme A <-> acyl carrier protein + fa12coa,Anteiso-C17:0 CoA Anteisoheptadecanoyl-CoA  (cytosol)
   Genes: 511145.12.peg.1135

2. 2-methylbutanoyl-CoA[acyl-carrier-protein] transferase (2MBCOATA)
   2-methylbutanoyl-CoA(4-) + acyl carrier protein <-> 2-methylbutanoyl-ACP,2-methylbutyryl-ACP + Coenzyme A  (cytosol)
   Genes: 511145.12.peg.1135

3. 12-methyl-tetra-decanoyl-ACP[acyl-carrier-protein] transferase (AIPDCOATA)
   12-methyl-tetra-decanoyl-ACP + Coenzyme A <-> acyl carrier protein + fa4coa,Anteiso-C15:0 CoA Anteisopentadecanoyl-CoA  (cytosol)
   Genes: 511145.12.peg.1135

4. 2-methylpropionyl-CoA[acyl-carrier-protein] transferase (IBCOATA)
   acyl carrier protein + isobutyryl-CoA(4-) <-> 2-methylpropionyl-ACP,isobutyryl-ACP + Coenzyme A  (cytosol)
   Genes: 511145.12.peg.1135

5. 14-methyl-pentadecanoyl-ACP[acyl-carrier-protein] transferase (IHDCOATA)
   14-methyl-pentadecanoyl-ACP + Coenzyme A <-> acyl carrier protein + fa6coa,Iso-C16:0 CoA Isohexadecanoyl-CoA  (cytosol)
   Genes: 511145.12.peg.1135

6. 15-methyl-hexa-decanoyl-ACP[acyl-carrier-protein] transferase (IHPDCOATA)
   15-methyl-hexa-decanoyl-ACP + Coenzyme A <-> acyl carrier protein + fa11coa, Iso-C17:0 CoA Isoheptadecanoyl-CoA  (cytosol)
   Genes: 511145.12.peg.1135

7. 13-methyl-tetra-decanoyl-ACP[acyl-carrier-protein] transferase (IPDCOATA)
   13-methyl-tetra-decanoyl-ACP + Coenzyme A <-> acyl carrier protein + fa3coa,Iso-C15:0 CoA Isopentadecanoyl-CoA  (cytosol)
   Genes: 511145.12.peg.1135

8. 12-methyl-tridecanoyl-ACP[acyl-carrier-protein] transferase (ITDCOATA)
   12-methyl-tridecanoyl-ACP + Coenzyme A <-> acyl carrier protein + fa1coa,Iso-C14:0 CoA Isotetradecanoyl-CoA  (cytosol)
   Genes: 511145.12.peg.1135

9. 3-methylbutanoyl-CoA[acyl-carrier-protein] transferase (IVCOATA)
   acyl carrier protein + Isovaleryl-CoA <-> 3-methylbutanoyl-ACP,isovaleryl-ACP + Coenzyme A  (cytosol)
   Genes: 511145.12.peg.1135

10. hexadecanoyl-ACP[acyl-carrier-protein] transferase (PMTCOATA)
   Coenzyme A + Palmitoyl-ACP (n-C16:0ACP) <-> acyl carrier protein + Palmitoyl-CoA (n-C16:0CoA)  (cytosol)
   Genes: 511145.12.peg.1135

11. stearyl-ACP[acyl-carrier-protein] transferase (STCOATA)
   Coenzyme A + Octadecanoyl-ACP (n-C18:0ACP) <-> acyl carrier protein + Stearoyl-CoA (n-C18:0CoA)  (cytosol)
   Genes: 511145.12.peg.1135

12. tetradecanoyl-ACP[acyl-carrier-protein] transferase (TDCOATA)
   Coenzyme A + Myristoyl-ACP (n-C14:0ACP) <-> acyl carrier protein + Tetradecanoyl-CoA (n-C14:0CoA)  (cytosol)
   Genes: 511145.12.peg.1135

13. myristoyl-1-acylglycerol-3-phosphate O-acyltransferase (ACOAAGPAT140)
   1-tetradecanoyl-sn-glycerol 3-phosphate + Tetradecanoyl-CoA (n-C14:0CoA) -> Coenzyme A + 1,2-ditetradecanoyl-sn-glycerol 3-phosphate  (cytosol)
   Genes: 511145.12.peg.3112

14. CDP-diacylglycerol synthetase (n-C14:0) (DASYN140), EC 2.7.7.41
   CTP + proton + 1,2-ditetradecanoyl-sn-glycerol 3-phosphate -> CDP-1,2-ditetradecanoylglycerol + Diphosphate  (cytosol)
   Genes: 511145.12.peg.1472 or 511145.12.peg.182

15. CDP-Diacylglycerol pyrophostatase (n-C14:0) (CDAPPA140), EC 3.6.1.26
   CDP-1,2-ditetradecanoylglycerol + Water -> CMP + 2 proton + 1,2-ditetradecanoyl-sn-glycerol 3-phosphate  (cytosol)
   Genes: 511145.12.peg.4035

16. Phospholipase A1 (phosphatidate, n-C14:0) (PLIPA1A140)
   Water + 1,2-ditetradecanoyl-sn-glycerol 3-phosphate -> 2-tetradecanoyl-sn-glycerol 3-phosphate + tetradecanoate (n-C14:0)  (cytosol)
   Genes: 511145.12.peg.3937

17. Lysophospholipase L2 (2-acylglycerophosphotidate, n-C14:0) (LPLIPAL2A140), EC 3.1.1.5
   2-tetradecanoyl-sn-glycerol 3-phosphate + Water -> Glycerol 3-phosphate + 2 proton + tetradecanoate (n-C14:0)  (cytosol)
   Genes: 511145.12.peg.3941

18. glycerol-3-phosphate acyltransferase (C12:0) (G3PAT120), EC 2.3.1.15
   Dodecanoyl-ACP (n-C12:0ACP) + Glycerol 3-phosphate -> 1-acyl-sn-glycerol 3-phosphate(2-) + acyl carrier protein  (cytosol)
   Genes: (511145.12.peg.1133 and 511145.12.peg.3152) or 511145.12.peg.4158

19. 1-tetradecanoyl-sn-glycerol 3-phosphate O-acyltransferase (n-C12:0) (AGPAT120), EC 2.3.1.51
   1-acyl-sn-glycerol 3-phosphate(2-) + Dodecanoyl-ACP (n-C12:0ACP) -> acyl carrier protein + 1,2-didodecanoyl-sn-glycerol 3-phosphate  (cytosol)
   Genes: 511145.12.peg.3112

20. CDP-diacylglycerol synthetase (n-C12:0) (DASYN120), EC 2.7.7.41
   CTP + proton + 1,2-didodecanoyl-sn-glycerol 3-phosphate -> CDP-1,2-didodecanoylglycerol + Diphosphate  (cytosol)
   Genes: 511145.12.peg.1472 or 511145.12.peg.182

21. CDP-Diacylglycerol pyrophostatase (n-C12:0) (CDAPPA120), EC 3.6.1.26
   CDP-1,2-didodecanoylglycerol + Water -> CMP + 2 proton + 1,2-didodecanoyl-sn-glycerol 3-phosphate  (cytosol)
   Genes: 511145.12.peg.4035

22. Phospholipase A1 (phosphatidate, n-C12:0) (PLIPA1A120)
   Water + 1,2-didodecanoyl-sn-glycerol 3-phosphate -> 2-dodecanoyl-sn-glycerol 3-phosphate + laurate  (cytosol)
   Genes: 511145.12.peg.3937

23. Lysophospholipase L2 (2-acylglycerophosphotidate, n-C12:0) (LPLIPAL2A120), EC 3.1.1.5
   2-dodecanoyl-sn-glycerol 3-phosphate + Water -> laurate + Glycerol 3-phosphate + 2 proton  (cytosol)
   Genes: 511145.12.peg.3941

24. glycerol-3-phosphate acyltransferase (C14:0) (G3PAT140), EC 2.3.1.15
   Glycerol 3-phosphate + Myristoyl-ACP (n-C14:0ACP) -> 1-tetradecanoyl-sn-glycerol 3-phosphate + acyl carrier protein  (cytosol)
   Genes: (511145.12.peg.1133 and 511145.12.peg.3152) or 511145.12.peg.4158

25. 1-tetradecanoyl-sn-glycerol 3-phosphate O-acyltransferase (n-C14:0) (AGPAT140), EC 2.3.1.51
   1-tetradecanoyl-sn-glycerol 3-phosphate + Myristoyl-ACP (n-C14:0ACP) -> acyl carrier protein + 1,2-ditetradecanoyl-sn-glycerol 3-phosphate  (cytosol)
   Genes: 511145.12.peg.3112

26. Phospholipase A2 (phosphatidate, n-C14:0) (PLIPA2A140)
   Water + 1,2-ditetradecanoyl-sn-glycerol 3-phosphate -> 1-tetradecanoyl-sn-glycerol 3-phosphate + proton + tetradecanoate (n-C14:0)  (cytosol)
   Genes: 511145.12.peg.3937

27. Lysophospholipase L1 (2-acylglycerophosphotidate, n-C14:0) (LPLIPAL1A140)
   1-tetradecanoyl-sn-glycerol 3-phosphate + Water -> Glycerol 3-phosphate + proton + tetradecanoate (n-C14:0)  (cytosol)
   Genes: 511145.12.peg.3941

28. glycerol-3-phosphate acyltransferase (C14:1) (G3PAT141), EC 2.3.1.15
   Glycerol 3-phosphate + cis-tetradec-7-enoyl-[acyl-carrier protein] (n-C14:1) -> 1-tetradec-7-enoyl-sn-glycerol 3-phosphate + acyl carrier protein  (cytosol)
   Genes: (511145.12.peg.1133 and 511145.12.peg.3152) or 511145.12.peg.4158

29. 1-tetradec-7-enoyl-sn-glycerol 3-phosphate O-acyltransferase (n-C14:1) (AGPAT141), EC 2.3.1.51
   1-tetradec-7-enoyl-sn-glycerol 3-phosphate + cis-tetradec-7-enoyl-[acyl-carrier protein] (n-C14:1) -> acyl carrier protein + 1,2-ditetradec-7-enoyl-sn-glycerol 3-phosphate  (cytosol)
   Genes: 511145.12.peg.3112

30. CDP-diacylglycerol synthetase (n-C14:1) (DASYN141), EC 2.7.7.41
   CTP + proton + 1,2-ditetradec-7-enoyl-sn-glycerol 3-phosphate -> CDP-1,2-ditetradec-7-enoylglycerol + Diphosphate  (cytosol)
   Genes: 511145.12.peg.1472 or 511145.12.peg.182

31. CDP-Diacylglycerol pyrophostatase (n-C14:1) (CDAPPA141), EC 3.6.1.26
   CDP-1,2-ditetradec-7-enoylglycerol + Water -> CMP + 2 proton + 1,2-ditetradec-7-enoyl-sn-glycerol 3-phosphate  (cytosol)
   Genes: 511145.12.peg.4035

32. Phospholipase A1 (phosphatidate, n-C14:1) (PLIPA1A141)
   Water + 1,2-ditetradec-7-enoyl-sn-glycerol 3-phosphate -> 2-tetradec-7-enoyl-sn-glycerol 3-phosphate + tetradecenoate (n-C14:1)  (cytosol)
   Genes: 511145.12.peg.3937

33. Lysophospholipase L2 (2-acylglycerophosphotidate, n-C14:1) (LPLIPAL2A141), EC 3.1.1.5
   2-tetradec-7-enoyl-sn-glycerol 3-phosphate + Water -> Glycerol 3-phosphate + 2 proton + tetradecenoate (n-C14:1)  (cytosol)
   Genes: 511145.12.peg.3941

34. glycerol-3-phosphate acyltransferase (C16:0) (G3PAT160), EC 2.3.1.15
   Glycerol 3-phosphate + Palmitoyl-ACP (n-C16:0ACP) -> 1-hexadecanoyl-sn-glycerol 3-phosphate + acyl carrier protein  (cytosol)
   Genes: (511145.12.peg.1133 and 511145.12.peg.3152) or 511145.12.peg.4158

35. palmitoyl-1-acylglycerol-3-phosphate O-acyltransferase (ACOAAGPAT160)
   1-hexadecanoyl-sn-glycerol 3-phosphate + Palmitoyl-CoA (n-C16:0CoA) -> Coenzyme A + 1,2-dihexadecanoyl-sn-glycerol 3-phosphate  (cytosol)
   Genes: 511145.12.peg.3112

36. CDP-diacylglycerol synthetase (n-C16:0) (DASYN160), EC 2.7.7.41
   CTP + proton + 1,2-dihexadecanoyl-sn-glycerol 3-phosphate -> CDP-1,2-dihexadecanoylglycerol + Diphosphate  (cytosol)
   Genes: 511145.12.peg.1472 or 511145.12.peg.182

37. CDP-Diacylglycerol pyrophostatase (n-C16:0) (CDAPPA160), EC 3.6.1.26
   CDP-1,2-dihexadecanoylglycerol + Water -> CMP + 2 proton + 1,2-dihexadecanoyl-sn-glycerol 3-phosphate  (cytosol)
   Genes: 511145.12.peg.4035

38. Phospholipase A1 (phosphatidate, n-C16:0) (PLIPA1A160)
   Water + 1,2-dihexadecanoyl-sn-glycerol 3-phosphate -> 2-hexadecanoyl-sn-glycerol 3-phosphate + Hexadecanoate (n-C16:0)  (cytosol)
   Genes: 511145.12.peg.3937

39. Lysophospholipase L2 (2-acylglycerophosphotidate, n-C16:0) (LPLIPAL2A160), EC 3.1.1.5
   2-hexadecanoyl-sn-glycerol 3-phosphate + Water -> Glycerol 3-phosphate + 2 proton + Hexadecanoate (n-C16:0)  (cytosol)
   Genes: 511145.12.peg.3941

40. glycerol-3-phosphate acyltransferase (C16:1) (G3PAT161), EC 2.3.1.15
   Glycerol 3-phosphate + cis-hexadec-9-enoyl-[acyl-carrier protein] (n-C16:1) -> 1-hexadec-9-enoyl-sn-glycerol 3-phosphate + acyl carrier protein  (cytosol)
   Genes: (511145.12.peg.1133 and 511145.12.peg.3152) or 511145.12.peg.4158

41. 1-hexadec-7-enoyl-sn-glycerol 3-phosphate O-acyltransferase (n-C16:1) (AGPAT161), EC 2.3.1.51
   1-hexadec-9-enoyl-sn-glycerol 3-phosphate + cis-hexadec-9-enoyl-[acyl-carrier protein] (n-C16:1) -> acyl carrier protein + 1,2-dihexadec-9-enoyl-sn-glycerol 3-phosphate  (cytosol)
   Genes: 511145.12.peg.3112

42. CDP-diacylglycerol synthetase (n-C16:1) (DASYN161), EC 2.7.7.41
   CTP + proton + 1,2-dihexadec-9-enoyl-sn-glycerol 3-phosphate -> CDP-1,2-dihexadec-9-enoylglycerol + Diphosphate  (cytosol)
   Genes: 511145.12.peg.1472 or 511145.12.peg.182

43. CDP-Diacylglycerol pyrophostatase (n-C16:1) (CDAPPA161), EC 3.6.1.26
   CDP-1,2-dihexadec-9-enoylglycerol + Water -> CMP + 2 proton + 1,2-dihexadec-9-enoyl-sn-glycerol 3-phosphate  (cytosol)
   Genes: 511145.12.peg.4035

44. Phospholipase A1 (phosphatidate, n-C16:1) (PLIPA1A161)
   Water + 1,2-dihexadec-9-enoyl-sn-glycerol 3-phosphate -> 2-hexadec-9-enoyl-sn-glycerol 3-phosphate + Hexadecenoate (n-C16:1)  (cytosol)
   Genes: 511145.12.peg.3937

45. Lysophospholipase L2 (2-acylglycerophosphotidate, n-C16:1) (LPLIPAL2A161)
   2-hexadec-9-enoyl-sn-glycerol 3-phosphate + Water -> Glycerol 3-phosphate + 2 proton + Hexadecenoate (n-C16:1)  (cytosol)
   Genes: 511145.12.peg.3941

46. glycerol-3-phosphate acyltransferase (C18:0) (G3PAT180), EC 2.3.1.15
   Glycerol 3-phosphate + Octadecanoyl-ACP (n-C18:0ACP) -> 1-octadecanoyl-sn-glycerol 3-phosphate + acyl carrier protein  (cytosol)
   Genes: (511145.12.peg.1133 and 511145.12.peg.3152) or 511145.12.peg.4158

47. stearoyl-1-acylglycerol-3-phosphate O-acyltransferase (ACOAAGPAT180)
   1-octadecanoyl-sn-glycerol 3-phosphate + Stearoyl-CoA (n-C18:0CoA) -> Coenzyme A + 1,2-dioctadecanoyl-sn-glycerol 3-phosphate  (cytosol)
   Genes: 511145.12.peg.3112

48. CDP-diacylglycerol synthetase (n-C18:0) (DASYN180), EC 2.7.7.41
   CTP + proton + 1,2-dioctadecanoyl-sn-glycerol 3-phosphate -> CDP-1,2-dioctadecanoylglycerol + Diphosphate  (cytosol)
   Genes: 511145.12.peg.1472 or 511145.12.peg.182

49. CDP-Diacylglycerol pyrophostatase (n-C18:0) (CDAPPA180), EC 3.6.1.26
   CDP-1,2-dioctadecanoylglycerol + Water -> CMP + 2 proton + 1,2-dioctadecanoyl-sn-glycerol 3-phosphate  (cytosol)
   Genes: 511145.12.peg.4035

50. Phospholipase A1 (phosphatidate, n-C18:0) (PLIPA1A180)
   Water + 1,2-dioctadecanoyl-sn-glycerol 3-phosphate -> 2-octadecanoyl-sn-glycerol 3-phosphate + octadecanoate (n-C18:0)  (cytosol)
   Genes: 511145.12.peg.3937

51. Lysophospholipase L2 (2-acylglycerophosphotidate, n-C18:0) (LPLIPAL2A180), EC 3.1.1.5
   2-octadecanoyl-sn-glycerol 3-phosphate + Water -> Glycerol 3-phosphate + 2 proton + octadecanoate (n-C18:0)  (cytosol)
   Genes: 511145.12.peg.3941

52. glycerol-3-phosphate acyltransferase (C18:1) (G3PAT181), EC 2.3.1.15
   Glycerol 3-phosphate + cis-octadec-11-enoyl-[acyl-carrier protein] (n-C18:1) -> 1-octadec-11-enoyl-sn-glycerol 3-phosphate + acyl carrier protein  (cytosol)
   Genes: (511145.12.peg.1133 and 511145.12.peg.3152) or 511145.12.peg.4158

53. 1-octadec-7-enoyl-sn-glycerol 3-phosphate O-acyltransferase (n-C18:1) (AGPAT181), EC 2.3.1.51
   1-octadec-11-enoyl-sn-glycerol 3-phosphate + cis-octadec-11-enoyl-[acyl-carrier protein] (n-C18:1) -> acyl carrier protein + 1,2-dioctadec-11-enoyl-sn-glycerol 3-phosphate  (cytosol)
   Genes: 511145.12.peg.3112

54. CDP-diacylglycerol synthetase (n-C18:1) (DASYN181), EC 2.7.7.41
   CTP + proton + 1,2-dioctadec-11-enoyl-sn-glycerol 3-phosphate -> CDP-1,2-dioctadec-11-enoylglycerol + Diphosphate  (cytosol)
   Genes: 511145.12.peg.1472 or 511145.12.peg.182

55. CDP-Diacylglycerol pyrophostatase (n-C18:1) (CDAPPA181), EC 3.6.1.26
   CDP-1,2-dioctadec-11-enoylglycerol + Water -> CMP + 2 proton + 1,2-dioctadec-11-enoyl-sn-glycerol 3-phosphate  (cytosol)
   Genes: 511145.12.peg.4035

56. Phospholipase A1 (phosphatidate, n-C18:1) (PLIPA1A181)
   Water + 1,2-dioctadec-11-enoyl-sn-glycerol 3-phosphate -> 2-octadec-11-enoyl-sn-glycerol 3-phosphate + octadecenoate (n-C18:1)  (cytosol)
   Genes: 511145.12.peg.3937

57. Lysophospholipase L2 (2-acylglycerophosphotidate, n-C18:1) (LPLIPAL2A181)
   2-octadec-11-enoyl-sn-glycerol 3-phosphate + Water -> Glycerol 3-phosphate + 2 proton + octadecenoate (n-C18:1)  (cytosol)
   Genes: 511145.12.peg.3941

58. anteisopentadecanoyl-glycerol-3-phosphate O-acyltransferase (G3PATAI15)
   fa4coa,Anteiso-C15:0 CoA Anteisopentadecanoyl-CoA + Glycerol 3-phosphate + proton -> 1-anteisopentadecanoyl-sn-glycerol 3-phosphate (12-methyl-tetradecanoyl, anteiso-C15) + Coenzyme A  (cytosol)
   Genes: (511145.12.peg.1133 and 511145.12.peg.3152) or 511145.12.peg.4158

59. anteisopentadecanoyl-1-acylglycerol-3-phosphate O-acyltransferase (ACOAAGPATAI15)
   1-anteisopentadecanoyl-sn-glycerol 3-phosphate (12-methyl-tetradecanoyl, anteiso-C15) + fa4coa,Anteiso-C15:0 CoA Anteisopentadecanoyl-CoA -> Coenzyme A + proton + 1,2-dianteisopentadecanoyl-sn-glycerol 3-phosphate (12-methyl-tetradecanoyl, anteiso-C15)  (cytosol)
   Genes: 511145.12.peg.3112

60. anteisopentadecanoyl-phosphatidate cytidylyltransferase (DASYNAI15)
   CTP + proton + 1,2-dianteisopentadecanoyl-sn-glycerol 3-phosphate (12-methyl-tetradecanoyl, anteiso-C15) -> CDP-1,2-dianteisopentadecanoylglycerol (12-methyl-tetradecanoyl, anteiso-C15) + Diphosphate  (cytosol)
   Genes: 511145.12.peg.1472 or 511145.12.peg.182

61. anteisopentadecanoyl-CDPdiacylglycerolsn-glycerol-3-phosphate 3-phosphatidyltransferase (PGSAAI15)
   CDP-1,2-dianteisopentadecanoylglycerol (12-methyl-tetradecanoyl, anteiso-C15) + Glycerol 3-phosphate -> CMP + proton + Phosphatidylglycerophosphate (12-methyl-tetradecanoyl, anteiso-C15)  (cytosol)
   Genes: 511145.12.peg.1471 or 511145.12.peg.1993

62. anteisopentadecanoyl-Phosphatidylglycerophosphate phosphohydrolase (PGPPAI15)
   Water + Phosphatidylglycerophosphate (12-methyl-tetradecanoyl, anteiso-C15) -> Phosphatidylglycerol (12-methyl-tetradecanoyl, anteiso-C15) + hydrogenphosphate  (cytosol)
   Genes: 511145.12.peg.1329 or 511145.12.peg.434

63. anteisopentadecanoyl-cardiolipin synthase (CLPNSAI15)
   2 Phosphatidylglycerol (12-methyl-tetradecanoyl, anteiso-C15) <-> cardiolipin (12-methyl-tetradecanoyl, anteiso-C15) + Glycerol  (cytosol)
   Genes: 511145.12.peg.1087 or 511145.12.peg.1299 or 511145.12.peg.815

64. myristoyl-cardiolipin synthase (CLPNS140)
   2 Phosphatidylglycerol (ditetradecanoyl, n-C14:0) <-> cardiolipin (tetratetradecanoyl, n-C14:0) + Glycerol  (cytosol)
   Genes: 511145.12.peg.1087 or 511145.12.peg.1299 or 511145.12.peg.815

65. palmitoyl-cardiolipin synthase (CLPNS160)
   2 Phosphatidylglycerol (dihexadecanoyl, n-C16:0) <-> cardiolipin (tetrahexadecanoyl, n-C16:0) + Glycerol  (cytosol)
   Genes: 511145.12.peg.1087 or 511145.12.peg.1299 or 511145.12.peg.815

66. stearoyl-cardiolipin synthase (CLPNS180)
   2 Phosphatidylglycerol (dioctadecanoyl, n-C18:0) <-> cardiolipin (tetraoctadecanoyl, n-C18:0) + Glycerol  (cytosol)
   Genes: 511145.12.peg.1087 or 511145.12.peg.1299 or 511145.12.peg.815

67. anteisoheptadecanoyl-cardiolipin synthase (CLPNSAI17)
   2 Phosphatidylglycerol (14-methyl-hexadecanoyl, anteiso-C17) <-> cardiolipin (14-methyl-hexadecanoyl, anteiso-C17) + Glycerol  (cytosol)
   Genes: 511145.12.peg.1087 or 511145.12.peg.1299 or 511145.12.peg.815

68. isotetradecanoyl-cardiolipin synthase (CLPNSI14)
   2 Phosphatidylglycerol (12-methyltridecanoyl, iso-C14) <-> cardiolipin (12-methyl-tridecanoyl, iso-C14) + Glycerol  (cytosol)
   Genes: 511145.12.peg.1087 or 511145.12.peg.1299 or 511145.12.peg.815

69. isopentadecanoyl-cardiolipin synthase (CLPNSI15)
   2 Phosphatidylglycerol (13-methyltetradecanoyl, iso-C15) <-> cardiolipin (13-methyl-tetradecanoyl, iso-C15) + Glycerol  (cytosol)
   Genes: 511145.12.peg.1087 or 511145.12.peg.1299 or 511145.12.peg.815

70. isohexadecanoyl-cardiolipin synthase (CLPNSI16)
   2 Phosphatidylglycerol (14-methylpentadecanoyl, iso-C16) <-> cardiolipin (14-methyl-pentadecanoyl, iso-C16) + Glycerol  (cytosol)
   Genes: 511145.12.peg.1087 or 511145.12.peg.1299 or 511145.12.peg.815

71. isoheptadecanoyl-cardiolipin synthase (CLPNSI17)
   2 Phosphatidylglycerol (15-methyl-hexadecanoyl, iso-C17) <-> cardiolipin (15-methyl-hexadecanoyl, iso-C17) + Glycerol  (cytosol)
   Genes: 511145.12.peg.1087 or 511145.12.peg.1299 or 511145.12.peg.815

72. Glycerol dehydrogenase (GLYCDx), EC 1.1.1.6
   Glycerol + Nicotinamide adenine dinucleotide -> glycerone + proton + Nicotinamide adenine dinucleotide - reduced  (cytosol)
   Genes: 511145.12.peg.4067 or 511145.12.peg.628

73. Glycerol Kinase (GLYK), EC 2.7.1.30
   ATP + Glycerol -> ADP + Glycerol 3-phosphate + proton  (cytosol)
   Genes: 511145.12.peg.4043

74. anteisoheptadecanoyl-glycerol-3-phosphate O-acyltransferase (G3PATAI17)
   fa12coa,Anteiso-C17:0 CoA Anteisoheptadecanoyl-CoA + Glycerol 3-phosphate -> 1-anteisoheptadecanoyl-sn-glycerol 3-phosphate (14-methyl-hexadecanoyl, anteiso-C17) + Coenzyme A  (cytosol)
   Genes: (511145.12.peg.1133 and 511145.12.peg.3152) or 511145.12.peg.4158

75. anteisoheptadecanoyl-1-acylglycerol-3-phosphate O-acyltransferase (ACOAAGPATAI17)
   1-anteisoheptadecanoyl-sn-glycerol 3-phosphate (14-methyl-hexadecanoyl, anteiso-C17) + fa12coa,Anteiso-C17:0 CoA Anteisoheptadecanoyl-CoA -> Coenzyme A + 1,2-dianteisoheptadecanoyl-sn-glycerol 3-phosphate (14-methyl-hexadecanoyl, anteiso-C17)  (cytosol)
   Genes: 511145.12.peg.3112

76. anteisoheptadecanoyl-phosphatidate cytidylyltransferase (DASYNAI17)
   CTP + proton + 1,2-dianteisoheptadecanoyl-sn-glycerol 3-phosphate (14-methyl-hexadecanoyl, anteiso-C17) -> CDP-1,2-dianteisoheptadecanoylglycerol (14-methyl-hexadecanoyl, anteiso-C17) + Diphosphate  (cytosol)
   Genes: 511145.12.peg.1472 or 511145.12.peg.182

77. anteisoheptadecanoyl-CDPdiacylglycerolsn-glycerol-3-phosphate 3-phosphatidyltransferase (PGSAAI17)
   CDP-1,2-dianteisoheptadecanoylglycerol (14-methyl-hexadecanoyl, anteiso-C17) + Glycerol 3-phosphate -> CMP + proton + Phosphatidylglycerophosphate (14-methyl-hexadecanoyl, anteiso-C17)  (cytosol)
   Genes: 511145.12.peg.1471 or 511145.12.peg.1993

78. anteisoheptadecanoyl-Phosphatidylglycerophosphate phosphohydrolase (PGPPAI17)
   Water + Phosphatidylglycerophosphate (14-methyl-hexadecanoyl, anteiso-C17) -> Phosphatidylglycerol (14-methyl-hexadecanoyl, anteiso-C17) + hydrogenphosphate  (cytosol)
   Genes: 511145.12.peg.1329 or 511145.12.peg.434

79. anteisoheptadecanoyl-CDPdiacylglycerol-serine O-phosphatidyltransferase (PSSAAI17)
   CDP-1,2-dianteisoheptadecanoylglycerol (14-methyl-hexadecanoyl, anteiso-C17) + L-serine -> CMP + proton + Phosphatidylserine (14-methyl-hexadecanoyl, anteiso-C17)  (cytosol)
   Genes: 511145.12.peg.2688

80. anteisoheptadecanoyl-phosphatidylserine decarboxylase (PSDAI17)
   proton + Phosphatidylserine (14-methyl-hexadecanoyl, anteiso-C17) -> carbon dioxide + Phosphatidylethanolamine (14-methyl-hexadecanoyl, anteiso-C17)  (cytosol)
   Genes: 511145.12.peg.4294

81. isotetradecanoyl-glycerol-3-phosphate O-acyltransferase (G3PATI14)
   Glycerol 3-phosphate + proton + fa1coa,Iso-C14:0 CoA Isotetradecanoyl-CoA -> 1-isotetradecanoyl-sn-glycerol 3-phosphate (12-methyl-tridecanoyl, iso-C14) + Coenzyme A  (cytosol)
   Genes: (511145.12.peg.1133 and 511145.12.peg.3152) or 511145.12.peg.4158

82. isotetradecanoyl-1-acylglycerol-3-phosphate O-acyltransferase (ACOAAGPATI14)
   1-isotetradecanoyl-sn-glycerol 3-phosphate (12-methyl-tridecanoyl, iso-C14) + fa1coa,Iso-C14:0 CoA Isotetradecanoyl-CoA -> Coenzyme A + proton + 1,2-diisotetradecanoyl-sn-glycerol 3-phosphate (12-methyl-tridecanoyl, iso-C14)  (cytosol)
   Genes: 511145.12.peg.3112

83. isotetradecanoyl-phosphatidate cytidylyltransferase (DASYNI14)
   CTP + proton + 1,2-diisotetradecanoyl-sn-glycerol 3-phosphate (12-methyl-tridecanoyl, iso-C14) -> CDP-1,2-diisotetradecanoylglycerol (12-methyl-tridecanoyl, iso-C14) + Diphosphate  (cytosol)
   Genes: 511145.12.peg.1472 or 511145.12.peg.182

84. isotetradecanoyl-CDPdiacylglycerolsn-glycerol-3-phosphate 3-phosphatidyltransferase (PGSAI14)
   CDP-1,2-diisotetradecanoylglycerol (12-methyl-tridecanoyl, iso-C14) + Glycerol 3-phosphate -> CMP + proton + Phosphatidylglycerophosphate (12-methyltridecanoyl, iso-C14)  (cytosol)
   Genes: 511145.12.peg.1471 or 511145.12.peg.1993

85. isotetradecanoyl-Phosphatidylglycerophosphate phosphohydrolase (PGPPI14)
   Water + Phosphatidylglycerophosphate (12-methyltridecanoyl, iso-C14) -> Phosphatidylglycerol (12-methyltridecanoyl, iso-C14) + hydrogenphosphate  (cytosol)
   Genes: 511145.12.peg.1329 or 511145.12.peg.434

86. isotetradecanoyl-CDPdiacylglycerol-serine O-phosphatidyltransferase (PSSAI14)
   CDP-1,2-diisotetradecanoylglycerol (12-methyl-tridecanoyl, iso-C14) + L-serine -> CMP + proton + Phosphatidylserine (12-methyl-tridecanoyl, iso-C14)  (cytosol)
   Genes: 511145.12.peg.2688

87. isotetradecanoyl-phosphatidylserine decarboxylase (PSDI14)
   proton + Phosphatidylserine (12-methyl-tridecanoyl, iso-C14) -> carbon dioxide + Phosphatidylethanolamine (12-methyl-tridecanoyl, iso-C14)  (cytosol)
   Genes: 511145.12.peg.4294

88. isopentadecanoyl-glycerol-3-phosphate O-acyltransferase (G3PATI15)
   Glycerol 3-phosphate + proton + fa3coa,Iso-C15:0 CoA Isopentadecanoyl-CoA -> 1-isopentadecanoyl-sn-glycerol 3-phosphate (13-methyl-tetradecanoyl, iso-C15) + Coenzyme A  (cytosol)
   Genes: (511145.12.peg.1133 and 511145.12.peg.3152) or 511145.12.peg.4158

89. isopentadecanoyl-1-acylglycerol-3-phosphate O-acyltransferase (ACOAAGPATI15)
   1-isopentadecanoyl-sn-glycerol 3-phosphate (13-methyl-tetradecanoyl, iso-C15) + fa3coa,Iso-C15:0 CoA Isopentadecanoyl-CoA -> Coenzyme A + proton + 1,2-diisopentadecanoyl-sn-glycerol 3-phosphate (13-methyl-tetradecanoyl, iso-C15)  (cytosol)
   Genes: 511145.12.peg.3112

90. isopentadecanoyl-phosphatidate cytidylyltransferase (DASYNI15)
   CTP + proton + 1,2-diisopentadecanoyl-sn-glycerol 3-phosphate (13-methyl-tetradecanoyl, iso-C15) -> CDP-1,2-diisopentadecanoylglycerol (13-methyl-tetradecanoyl, iso-C15) + Diphosphate  (cytosol)
   Genes: 511145.12.peg.1472 or 511145.12.peg.182

91. isopentadecanoyl-CDPdiacylglycerolsn-glycerol-3-phosphate 3-phosphatidyltransferase (PGSAI15)
   CDP-1,2-diisopentadecanoylglycerol (13-methyl-tetradecanoyl, iso-C15) + Glycerol 3-phosphate -> CMP + proton + Phosphatidylglycerophosphate (13-methyltetradecanoyl, iso-C15)  (cytosol)
   Genes: 511145.12.peg.1471 or 511145.12.peg.1993

92. isopentadecanoyl-Phosphatidylglycerophosphate phosphohydrolase (PGPPI15)
   Water + Phosphatidylglycerophosphate (13-methyltetradecanoyl, iso-C15) -> Phosphatidylglycerol (13-methyltetradecanoyl, iso-C15) + hydrogenphosphate  (cytosol)
   Genes: 511145.12.peg.1329 or 511145.12.peg.434

93. isopentadecanoyl-CDPdiacylglycerol-serine O-phosphatidyltransferase (PSSAI15)
   CDP-1,2-diisopentadecanoylglycerol (13-methyl-tetradecanoyl, iso-C15) + L-serine -> CMP + proton + Phosphatidylserine (13-methyl-tetradecanoyl, iso-C15)  (cytosol)
   Genes: 511145.12.peg.2688

94. isopentadecanoyl-phosphatidylserine decarboxylase (PSDI15)
   proton + Phosphatidylserine (13-methyl-tetradecanoyl, iso-C15) -> carbon dioxide + Phosphatidylethanolamine (13-methyl-tetradecanoyl, iso-C15)  (cytosol)
   Genes: 511145.12.peg.4294

95. isohexadecanoyl-glycerol-3-phosphate O-acyltransferase (G3PATI16)
   Glycerol 3-phosphate + proton + fa6coa,Iso-C16:0 CoA Isohexadecanoyl-CoA -> 1-isohexadecanoyl-sn-glycerol 3-phosphate (14-methyl-pentadecanoyl, iso-C16) + Coenzyme A  (cytosol)
   Genes: (511145.12.peg.1133 and 511145.12.peg.3152) or 511145.12.peg.4158

96. isohexadecanoyl-1-acylglycerol-3-phosphate O-acyltransferase (ACOAAGPATI16)
   1-isohexadecanoyl-sn-glycerol 3-phosphate (14-methyl-pentadecanoyl, iso-C16) + fa6coa,Iso-C16:0 CoA Isohexadecanoyl-CoA -> Coenzyme A + proton + 1,2-diisohexadecanoyl-sn-glycerol 3-phosphate (14-methyl-pentadecanoyl, iso-C16)  (cytosol)
   Genes: 511145.12.peg.3112

97. isohexadecanoyl-phosphatidate cytidylyltransferase (DASYNI16)
   CTP + proton + 1,2-diisohexadecanoyl-sn-glycerol 3-phosphate (14-methyl-pentadecanoyl, iso-C16) -> CDP-1,2-diisohexadecanoylglycerol (14-methyl-pentadecanoyl, iso-C16) + Diphosphate  (cytosol)
   Genes: 511145.12.peg.1472 or 511145.12.peg.182

98. isohexadecanoyl-CDPdiacylglycerolsn-glycerol-3-phosphate 3-phosphatidyltransferase (PGSAI16)
   CDP-1,2-diisohexadecanoylglycerol (14-methyl-pentadecanoyl, iso-C16) + Glycerol 3-phosphate -> CMP + proton + Phosphatidylglycerophosphate (14-methylpentadecanoyl, iso-C16)  (cytosol)
   Genes: 511145.12.peg.1471 or 511145.12.peg.1993

99. isohexadecanoyl-Phosphatidylglycerophosphate phosphohydrolase (PGPPI16)
   Water + Phosphatidylglycerophosphate (14-methylpentadecanoyl, iso-C16) -> Phosphatidylglycerol (14-methylpentadecanoyl, iso-C16) + hydrogenphosphate  (cytosol)
   Genes: 511145.12.peg.1329 or 511145.12.peg.434

100. isohexadecanoyl-CDPdiacylglycerol-serine O-phosphatidyltransferase (PSSAI16)
   CDP-1,2-diisohexadecanoylglycerol (14-methyl-pentadecanoyl, iso-C16) + L-serine -> CMP + proton + Phosphatidylserine (14-methyl-pentadecanoyl, iso-C16)  (cytosol)
   Genes: 511145.12.peg.2688

101. isohexadecanoyl-phosphatidylserine decarboxylase (PSDI16)
   proton + Phosphatidylserine (14-methyl-pentadecanoyl, iso-C16) -> carbon dioxide + Phosphatidylethanolamine (14-methyl-pentadecanoyl, iso-C16)  (cytosol)
   Genes: 511145.12.peg.4294

102. isoheptadecanoyl-glycerol-3-phosphate O-acyltransferase (G3PATI17)
   Glycerol 3-phosphate + fa11coa, Iso-C17:0 CoA Isoheptadecanoyl-CoA -> 1-isoheptadecanoyl-sn-glycerol 3-phosphate (15-methyl-hexadecanoyl, iso-C17) + Coenzyme A  (cytosol)
   Genes: (511145.12.peg.1133 and 511145.12.peg.3152) or 511145.12.peg.4158

103. isoheptadecanoyl-1-acylglycerol-3-phosphate O-acyltransferase (ACOAAGPATI17)
   1-isoheptadecanoyl-sn-glycerol 3-phosphate (15-methyl-hexadecanoyl, iso-C17) + fa11coa, Iso-C17:0 CoA Isoheptadecanoyl-CoA -> Coenzyme A + 1,2-diisoheptadecanoyl-sn-glycerol 3-phosphate (15-methyl-hexadecanoyl, iso-C17)  (cytosol)
   Genes: 511145.12.peg.3112

104. isoheptadecanoyl-phosphatidate cytidylyltransferase (DASYNI17)
   CTP + proton + 1,2-diisoheptadecanoyl-sn-glycerol 3-phosphate (15-methyl-hexadecanoyl, iso-C17) -> CDP-1,2-diisoheptadecanoylglycerol (15-methyl-hexadecanoyl, iso-C17) + Diphosphate  (cytosol)
   Genes: 511145.12.peg.1472 or 511145.12.peg.182

105. isoheptadecanoyl-CDPdiacylglycerolsn-glycerol-3-phosphate 3-phosphatidyltransferase (PGSAI17)
   CDP-1,2-diisoheptadecanoylglycerol (15-methyl-hexadecanoyl, iso-C17) + Glycerol 3-phosphate -> CMP + proton + Phosphatidylglycerophosphate (15-methyl-hexadecanoyl, iso-C17)  (cytosol)
   Genes: 511145.12.peg.1471 or 511145.12.peg.1993

106. isoheptadecanoyl-Phosphatidylglycerophosphate phosphohydrolase (PGPPI17)
   Water + Phosphatidylglycerophosphate (15-methyl-hexadecanoyl, iso-C17) -> Phosphatidylglycerol (15-methyl-hexadecanoyl, iso-C17) + hydrogenphosphate  (cytosol)
   Genes: 511145.12.peg.1329 or 511145.12.peg.434

107. isoheptadecanoyl-CDPdiacylglycerol-serine O-phosphatidyltransferase (PSSAI17)
   CDP-1,2-diisoheptadecanoylglycerol (15-methyl-hexadecanoyl, iso-C17) + L-serine -> CMP + proton + Phosphatidylserine (15-methyl-hexadecanoyl, iso-C17)  (cytosol)
   Genes: 511145.12.peg.2688

108. isoheptadecanoyl-phosphatidylserine decarboxylase (PSDI17)
   proton + Phosphatidylserine (15-methyl-hexadecanoyl, iso-C17) -> carbon dioxide + Phosphatidylethanolamine (15-methyl-hexadecanoyl, iso-C17)  (cytosol)
   Genes: 511145.12.peg.4294

109. Glycerol-3-Phosphate Dehydrogenase (NAD) (G3PD1), EC 1.1.1.8, 1.1.1.94
   Glycerol 3-phosphate + Nicotinamide adenine dinucleotide <-> Dihydroxyacetone phosphate + proton + Nicotinamide adenine dinucleotide - reduced  (cytosol)
   Genes: 511145.12.peg.3727

110. Alkaline Phosphatase (ALKP), EC 3.1.3, 3.1.3.1, 3.1.3.2
   Dihydroxyacetone phosphate + Water -> glycerone + hydrogenphosphate  (cytosol)
   Genes: 511145.12.peg.395

111. glycerol-3-phosphate dehydrogenase (NADP) (G3PD2), EC 1.1.1.94
   Glycerol 3-phosphate + Nicotinamide adenine dinucleotide phosphate <-> Dihydroxyacetone phosphate + proton + Nicotinamide adenine dinucleotide phosphate - reduced  (cytosol)
   Genes: 511145.12.peg.3727